One subsystem of 1580.66 (emmamglass/ProbioticsAndWomensHealth), a genome-scale metabolic model of Levilactobacillus brevis: 3 reactions and 6 genes.
The model file names no subsystems; reactions are grouped by the subsystem or pathway that their identifiers have in BiGG, VMH, KEGG or MetaCyc, so a group may be only a fragment of its pathway.
The model names genes by KEGG entries, such as lpx:ASU28_14200. These are probably homologs, not this organism's own genes.

reaction | equation | compartment | EC | gene rule | PMID
rxn07486 | L-Ascorbate + Protein N-pros-phosphohistidine <=> L-Ascorbate 6-phosphate + Protein histidine | cytosol | 2.7.1.69 | lpx:ASU28_14200 or cdrk:B9W14_16035 or lpr:LBP_cg2870 or bcir:C2I06_15950 | -
L-Galactose:Nad+ 1-Oxidoreductase | L-Galactose + NAD <=> L-Galactono-1,4-lactone + NADH + H+ | cytosol | 1.1.1.122, 1.1.1.316 | aol:S58_61290 | -
D-Glucuronolactone:NAD+ oxidoreductase | Glucurone + 2 H2O + NAD <=> D-Glucarate + NADH + 3 H+ | cytosol | 1.2.1.3 | bxe:Bxe_A0172 | -

Subsystem: Ascorbate and aldarate metabolism